One subsystem of SRR9220072.asm1 (Gibbons-Lab/2021_microbiome_course_data), a genome-scale metabolic model of an organism or community that the file does not name: 59 reactions and 11 genes.
The model file names no subsystems; reactions are grouped by the subsystem or pathway that their identifiers have in BiGG, VMH, KEGG or MetaCyc, so a group may be only a fragment of its pathway.

1. 3R 3 Hydroxypentanoyl CoA reductase
   3-Hydroxypentoyl-CoA + NADP+ -> 3 Oxopentanoyl CoA + H+ + NADPH  (cytosol)
   Genes: k141_19_239

2. 3 Oxopentanoyl CoA thiolase
   3 Oxopentanoyl CoA + CoA -> Acetyl-CoA + Propanoyl-CoA  (cytosol)

3. Fatty acid synthase  n C80   lumped reaction, EC 2.3.1.85
   Acetyl-CoA + 8 H+ + 3 Malonyl CoA + 6 NADPH -> 3 CO2 + 4 CoA + 2 H2O + 6 NADP+ + Octanoate (n-C8:0)  (cytosol)
   Genes: k141_20_291

4. Fatty acid synthase  n C100, EC 2.3.1.85
   3 H+ + Malonyl CoA + 2 NADPH + Octanoate (n-C8:0) -> CO2 + CoA + Decanoate (n-C10:0) + H2O + 2 NADP+  (cytosol)
   Genes: k141_20_291

5. Fatty acid synthase  n C120, EC 2.3.1.85
   Decanoate (n-C10:0) + 3 H+ + Malonyl CoA + 2 NADPH -> CO2 + CoA + Dodecanoate (n-C12:0) + H2O + 2 NADP+  (cytosol)
   Genes: k141_20_291

6. Fatty acid synthase  n C140, EC 2.3.1.85
   Dodecanoate (n-C12:0) + 3 H+ + Malonyl CoA + 2 NADPH -> CO2 + CoA + H2O + 2 NADP+ + Tetradecanoate (n-C14:0)  (cytosol)
   Genes: k141_20_291

7. Fatty acid oxidation (tetradecanoate)
   ATP + 7 CoA + 6 FAD + 6 H2O + 6 NAD+ + Tetradecanoate (n-C14:0) -> 7 Acetyl-CoA + AMP + 6 FADH2 + 6 H+ + 6 NADH + Diphosphate  (cytosol)
   Genes: k141_19_239

8. Fatty acid synthase  n C160, EC 2.3.1.85
   3 H+ + Malonyl CoA + 2 NADPH + Tetradecanoate (n-C14:0) -> CO2 + CoA + H2O + Hexadecanoate (n-C16:0) + 2 NADP+  (cytosol)
   Genes: k141_20_291

9. Fatty acid oxidation (n-C16:0)
   ATP + 8 CoA + 7 FAD + 7 H2O + Hexadecanoate (n-C16:0) + 7 NAD+ -> 8 Acetyl-CoA + AMP + 7 FADH2 + 7 H+ + 7 NADH + Diphosphate  (cytosol)
   Genes: k141_19_239

10. Fatty acid synthase  n C180, EC 2.3.1.85
   3 H+ + Hexadecanoate (n-C16:0) + Malonyl CoA + 2 NADPH -> CO2 + CoA + H2O + 2 NADP+ + Octadecanoate (n-C18:0)  (cytosol)
   Genes: k141_20_291

11. Fatty acid oxidation (octadecanoate)
   ATP + 9 CoA + 8 FAD + 8 H2O + 8 NAD+ + Octadecanoate (n-C18:0) -> 9 Acetyl-CoA + AMP + 8 FADH2 + 8 H+ + 8 NADH + Diphosphate  (cytosol)
   Genes: k141_19_239

12. Fatty acid synthase  n C181
   4 H+ + Hexadecanoate (n-C16:0) + Malonyl CoA + 3 NADPH + O2 -> CO2 + CoA + 3 H2O + 3 NADP+ + Octadecenoate (n-C18:1)  (cytosol)
   Genes: k141_20_291

13. FAO10
   ATP + 9 CoA + 7 FAD + 8 H2O + 8 NAD+ + Octadecenoate (n-C18:1) -> 9 Acetyl-CoA + AMP + 7 FADH2 + 8 H+ + 8 NADH + Diphosphate  (cytosol)
   Genes: k141_19_239

14. Fatty acid synthase  n C161
   4 H+ + Malonyl CoA + 3 NADPH + O2 + Tetradecanoate (n-C14:0) -> CO2 + CoA + 3 H2O + Hexadecenoate (n-C16:1) + 3 NADP+  (cytosol)
   Genes: k141_20_291

15. FAO11
   ATP + 8 CoA + 6 FAD + 7 H2O + Hexadecenoate (n-C16:1) + 7 NAD+ -> 8 Acetyl-CoA + AMP + 6 FADH2 + 7 H+ + 7 NADH + Diphosphate  (cytosol)
   Genes: k141_19_239

16. Long-Chain-Fatty-Acid Coenzyme A Ligase
   ATP + CoA + Dodecanoate (n-C12:0) -> AMP + Dodecanoyl-CoA (n-C12:0CoA) + Diphosphate  (cytosol)
   Genes: k141_12_1 or k141_13_99 or k141_19_290 or k141_19_473

17. Stearoyl CoA desaturase  n C180CoA   n C181CoA, EC 1.14.19.1
   H+ + NADPH + O2 + Stearoyl-CoA (n-C18:0CoA) -> 2 H2O + NADP+ + Octadecenoyl-CoA (n-C18:1CoA)  (cytosol)

18. 3 hydroxyacyl CoA dehydratase  3 hydroxyheptanoyl CoA
   H2O + Hep 2 enoyl CoA <-> 3 Hydroxyheptanoyl CoA  (cytosol)
   Genes: k141_19_239

19. 3 hydroxyacyl CoA dehydrogenase   3 oxoheptaryl CoA
   3 Hydroxyheptanoyl CoA + NAD+ -> 3 oxoheptanoyl CoA + H+ + NADH  (cytosol)
   Genes: k141_19_239

20. 3 hydroxyacyl CoA dehydratase  3 hydroxynonanoyl CoA
   H2O + Nona 2 enoyl CoA <-> 3 Hydroxynonanoyl CoA  (cytosol)
   Genes: k141_19_239

21. 3 hydroxyacyl CoA dehydrogenase  3 oxononaryl CoA
   3 Hydroxynonanoyl CoA + NAD+ -> 3 Oxononanoyl CoA + H+ + NADH  (cytosol)
   Genes: k141_19_239

22. 3 hydroxyacyl CoA dehydratase  3 hydroxyphenyldecanoyl CoA
   H2O + Phenyl deca 2 enoyl CoA <-> 3 Hydroxyphenyldecanoyl CoA  (cytosol)
   Genes: k141_19_239

23. 3 hydroxyacyl CoA dehydrogenase  3 oxophenydecanoyl CoA
   3 Hydroxyphenyldecanoyl CoA + NAD+ -> 3 Oxophenyldecanoyl CoA + H+ + NADH  (cytosol)
   Genes: k141_19_239

24. 3 hydroxyacyl CoA dehydratase  3 hydroxyphenylnonanoyl CoA
   H2O + Phenyl nona 2 enoyl CoA <-> 3 Hydroxyphenylnonanoyl CoA  (cytosol)
   Genes: k141_19_239

25. 3 hydroxyacyl CoA dehydrogenase  3 oxophenynonanoyl CoA
   3 Hydroxyphenylnonanoyl CoA + NAD+ -> 3 Oxophenylnonanoyl CoA + H+ + NADH  (cytosol)
   Genes: k141_19_239

26. 3 hydroxyacyl CoA dehydratase  3 hydroxyphenyloctanoyl CoA
   H2O + Phenyl octa 2 enoyl CoA <-> 3 Hydroxyphenyloctanoyl CoA  (cytosol)
   Genes: k141_19_239

27. 3 hydroxyacyl CoA dehydrogenase  3 oxophenyoctanoyl CoA
   3 Hydroxyphenyloctanoyl CoA + NAD+ -> 3 Oxophenyloctanoyl CoA + H+ + NADH  (cytosol)
   Genes: k141_19_239

28. 3 hydroxyacyl CoA dehydratase  3 hydroxyphenylheptanoyl CoA
   H2O + Phenyl hepta 2 enoyl CoA <-> 3 Hydroxyphenylheptanoyl CoA  (cytosol)
   Genes: k141_19_239

29. 3 hydroxyacyl CoA dehydrogenase  3 oxophenyheptanoyl CoA
   3 Hydroxyphenylheptanoyl CoA + NAD+ -> 3 Oxophenylheptanoyl CoA + H+ + NADH  (cytosol)
   Genes: k141_19_239

30. 3 hydroxyacyl CoA dehydratase  3 hydroxyphenylhexanoyl CoA
   H2O + Phenyl hexa 2 enoyl CoA <-> 3 Hydroxyphenylhexanoyl CoA  (cytosol)
   Genes: k141_19_239

31. 3 hydroxyacyl CoA dehydrogenase  3 oxophenyhexanoyl CoA
   3 Hydroxyphenylhexanoyl CoA + NAD+ -> 3 Oxophenylhexanoyl CoA + H+ + NADH  (cytosol)
   Genes: k141_19_239

32. 3 hydroxyacyl CoA dehydratase  3 hydroxyphenylpentanoyl CoA
   H2O + Phenyl pent 2 enoyl CoA <-> 3 Hydroxyphenylpentanoyl CoA  (cytosol)
   Genes: k141_19_239

33. 3 hydroxyacyl CoA dehydrogenase  3 oxophenypentanoyl CoA
   3 Hydroxyphenylpentanoyl CoA + NAD+ -> 3 Oxophenylpentanoyl CoA + H+ + NADH  (cytosol)
   Genes: k141_19_239

34. 3 hydroxyacyl CoA dehydratase  3 hydroxyphenylbutyryl CoA
   H2O + 4 Phenyl but 2 enoyl CoA <-> 3 Hydroxyphenylbutanoyl CoA  (cytosol)
   Genes: k141_19_239

35. 3 hydroxyacyl CoA dehydrogenase  3 oxophenybutyryl CoA
   3 Hydroxyphenylbutanoyl CoA + NAD+ -> 3 Oxophenylbutanoyl CoA + H+ + NADH  (cytosol)
   Genes: k141_19_239

36. 3 hydroxyacyl CoA dehydratase  3 hydroxy 6 acetylthiohexanoyl CoA
   6 acetylthiohex 2 enoyl CoA + H2O <-> 3 Hydroxy 6 acetylthiohexanoyl CoA  (cytosol)
   Genes: k141_19_239

37. 3 hydroxyacyl CoA dehydrogenase  3 oxo 6acetylthiohexanoyl CoA
   3 Hydroxy 6 acetylthiohexanoyl CoA + NAD+ -> 3 Oxo 6 acetylthiohexanoyl CoA + H+ + NADH  (cytosol)
   Genes: k141_19_239

38. 3 hydroxyacyl CoA dehydratase  3 hydroxy  7Z  tetradecenyl CoA
   S 3 hydroxy 7Z tetradecenyl CoA <-> H2O + Trans cis tetradeca 2 7 dienoyl CoA  (cytosol)
   Genes: k141_19_239

39. 3 hydroxyacyl CoA dehydratase  3 hydroxy  5Z  dodedecenyl CoA
   S 3 hydroxy 5Z dodedecenyl CoA <-> Trans cis dodedeca 2 5 dienoyl CoA + H2O  (cytosol)
   Genes: k141_19_239

40. 3 hydroxyacyl CoA dehydratase  3 hydroxy  5Z  tetradecenyl CoA
   3-hydroxy-(5Z)-dodecenoyl-CoA <-> H2O + Trans cis tetradeca 2 5 dienoyl CoA  (cytosol)
   Genes: k141_19_239

41. 3 hydroxyacyl CoA dehydratase  3 hydroxy  5Z 8Z  tetradec dienyl CoA
   S 3 hydroxy 5Z 8Z tetradecedienyl CoA <-> H2O + Trans cis cis tetradec 2 5 8 trienoyl CoA  (cytosol)
   Genes: k141_19_239

42. 3 hydroxyacyl CoA dehydratase  3 hydroxy  6Z  dodedecenyl CoA
   S 3 hydroxy 6Z dodedecenyl CoA <-> Trans cis dodedec 2 6 dienoyl CoA + H2O  (cytosol)
   Genes: k141_19_239

43. 3 hydroxyacyl CoA dehydratase  3 hydroxy  4Z  decenyl CoA
   3 Hydroxy 4Z decenoyl CoA <-> 2 trans 4 cis decadienoyl CoA + H2O  (cytosol)
   Genes: k141_19_239

44. 2 4 dienoyl CoA reductase
   2 trans 4 cis decadienoyl CoA + H+ + NADPH -> Trans-Dec-2-enoyl-CoA + NADP+  (cytosol)
   Genes: k141_16_48

45. Linoleoyl-CoA hydrolase (18:2(9Z,12Z)), EC 3.1.2.2
   H2O + Linoleic coenzyme A -> CoA + H+ + Linoleic acid (all cis C18:2) n-6  (cytosol)
   Genes: k141_20_459

46. Fatty acid  CoA ligase  tetradecenoate, EC 6.2.1.3
   ATP + CoA + Tetradecenoate (n-C14:1) -> AMP + Diphosphate + Tetradecenoyl-CoA (n-C14:1CoA)  (cytosol)
   Genes: k141_12_1 or k141_13_99 or k141_19_290 or k141_19_352 or k141_19_473

47. Fatty acid  CoA ligase  hexanoate
   ATP + CoA + Hexanoate (n-C6:0) -> AMP + Hexanoyl-CoA (n-C6:0CoA) + Diphosphate  (cytosol)

48. 3 hydroxyacyl CoA dehydrogenase  3 oxo  7Z  tetradecenyl CoA
   S 3 hydroxy 7Z tetradecenyl CoA + NAD+ -> 3 oxo 7Z tetradecenyl CoA + H+ + NADH  (cytosol)
   Genes: k141_19_239

49. 3 hydroxyacyl CoA dehydrogenase  3 oxo  5Z  dodedecenyl CoA
   S 3 hydroxy 5Z dodedecenyl CoA + NAD+ -> 3 oxo 5Z dodedecenyl CoA + H+ + NADH  (cytosol)
   Genes: k141_19_239

50. 3 hydroxyacyl CoA dehydrogenase  3 oxo  5Z  tetradecenyl CoA
   3-hydroxy-(5Z)-dodecenoyl-CoA + NAD+ -> 3 oxo 5Z tetradecenyl CoA + H+ + NADH  (cytosol)
   Genes: k141_19_239

51. 3 hydroxyacyl CoA dehydrogenase  3 oxo  5Z 8Z  tetradec dienyl CoA
   S 3 hydroxy 5Z 8Z tetradecedienyl CoA + NAD+ -> 3 oxo 5Z 8Z tetradec dienyl CoA + H+ + NADH  (cytosol)
   Genes: k141_19_239

52. 3 hydroxyacyl CoA dehydrogenase  3 oxo  6Z  dodedecenyl CoA
   S 3 hydroxy 6Z dodedecenyl CoA + NAD+ -> 3 oxo 6Z dodedecenyl CoA + H+ + NADH  (cytosol)
   Genes: k141_19_239

53. 3 hydroxyacyl CoA dehydrogenase  3 oxo  4Z  decenyl CoA
   3 Hydroxy 4Z decenoyl CoA + NAD+ -> 3 oxo 4Z decenoyl CoA + H+ + NADH  (cytosol)
   Genes: k141_19_239

54. Palmitoyl Coenzyme A Hydrolase
   H2O + Vaccenyl coenzyme A -> CoA + H+ + Vaccenic acid  (cytosol)
   Genes: k141_20_459

55. Malonyl-CoA Decarboxylase cytoplasmic, EC 4.1.1.9
   H+ + Malonyl CoA -> Acetyl-CoA + CO2  (cytosol)
   Genes: k141_20_289 and k141_20_290

56. Fatty acid CoA thioesterase  pentanoate
   H2O + Pentanoyl-CoA -> CoA + H+ + Pentanoate  (cytosol)
   Genes: k141_20_459

57. Fatty acid  CoA ligase  pentanoate
   ATP + CoA + Pentanoate -> AMP + Diphosphate + Pentanoyl-CoA  (cytosol)

58. Fatty acid CoA thioesterase  heptanoate
   H2O + Heptanoyl-COA -> CoA + H+ + Heptanoate  (cytosol)
   Genes: k141_20_459

59. Acyl-CoA synthetase (7:0)
   ATP + CoA + Heptanoate -> AMP + Heptanoyl-COA + Diphosphate  (cytosol)
   Genes: k141_13_99 or k141_19_352

Genes: k141_16_48, k141_19_239, k141_20_459, k141_12_1, k141_13_99, k141_19_290, k141_19_352, k141_19_473, k141_20_291, k141_20_289, k141_20_290

Subsystem: Fatty Acid Metabolism